Streptomycin biosynthesis in Streptococcus pyogenes M1 GAS
Subsystem of KBase model GCF_000006785.2, a genome-scale metabolic model of Streptococcus pyogenes M1 GAS. It holds 6 reactions and 6 genes.
The model file names no subsystems; reactions are grouped by the subsystem or pathway that their identifiers have in BiGG, VMH, KEGG or MetaCyc, so a group may be only a fragment of its pathway.

1. dTTP:alpha-D-glucose-1-phosphate thymidylyltransferase, EC 2.7.7.24
   Glucose-1-phosphate + TTP <-> PPi + dTDPglucose  (cytosol)
   Genes: SPy_0933
   KEGG R02328

2. dTDPglucose 4,6-hydro-lyase, EC 4.2.1.46
   dTDPglucose -> H2O + dTDP-4-oxo-6-deoxy-D-glucose  (cytosol)
   Genes: SPy_0936
   KEGG R06513

3. dTDP-4-dehydro-6-deoxy-D-glucose 3,5-epimerase, EC 5.1.3.13
   dTDP-4-oxo-6-deoxy-D-glucose <-> dTDP-4-oxo-L-rhamnose  (cytosol)
   Genes: SPy_0935
   KEGG R06514

4. dTDP-6-deoxy-L-mannose:NADP+ 4-oxidoreductase, EC 1.1.1.133
   NADP + dTDP-rhamnose <-> NADPH + H+ + dTDP-4-oxo-L-rhamnose  (cytosol)
   Genes: SPy_0784
   KEGG R02777

5. 1D-myo-Inositol 3-phosphate phosphohydrolase, EC 3.1.3.25
   H2O + Inositol 3-phosphate -> Phosphate + L-Inositol  (cytosol)
   Genes: SPy_1247
   KEGG R01187

6. ATP:D-glucose 6-phosphotransferase, EC 2.7.1.1, 2.7.1.2
   ATP + D-Glucose <-> ADP + H+ + D-glucose-6-phosphate  (cytosol)
   Genes: SPy_1529
   KEGG R00299